One subsystem of AGORA2 Streptococcus mutans NLML1, a genome-scale metabolic model of Streptococcus mutans NLML1, version 2.01: 18 reactions and 3 genes.

1. Hydrolysis of L-alanyl-L-aspartate, EC 3.4.11.23
   L-alanyl-L-aspartate + H2O <-> L-alanine + L-aspartate  (cytosol)
   Genes: (WP_002262966.1 or SMU89_RS03935) or SMU89_RS04815
   MetaNetX MNXR63966

2. Hydrolysis of L-alanyl-L-glutamine, EC 3.4.11.23
   L-alanyl-L-glutamine + H2O <-> L-alanine + L-glutamine  (cytosol)
   Genes: (WP_002262966.1 or SMU89_RS03935) or SMU89_RS04815
   MetaNetX MNXR63967

3. Hydrolysis of L-alanyl-L-glutamate, EC 3.4.11.23
   L-alanyl-L-glutamate + H2O <-> L-alanine + L-glutamate  (cytosol)
   Genes: (SMU89_RS03935 or WP_002262966.1) or SMU89_RS04815
   MetaNetX MNXR46338

4. Hydrolysis of L-alanylglycine, EC 3.4.11.23
   L-alanylglycine + H2O <-> L-alanine + Glycine  (cytosol)
   Genes: (WP_002262966.1 or SMU89_RS03935) or SMU89_RS04815
   MetaNetX MNXR63968

5. Hydrolysis of L-alanyl-L-histidine, EC 3.4.11.23
   L-alanyl-L-histidine + H2O <-> L-alanine + L-histidine  (cytosol)
   Genes: (SMU89_RS03935 or WP_002262966.1) or SMU89_RS04815
   MetaNetX MNXR63969

6. Hydrolysis of L-alanyl-L-leucine, EC 3.4.11.23
   L-alanyl-L-leucine + H2O <-> L-alanine + L-leucine  (cytosol)
   Genes: (SMU89_RS03935 or WP_002262966.1) or SMU89_RS04815
   MetaNetX MNXR14387

7. Hydrolysis of L-alanyl-L-threonine, EC 3.4.11.23
   L-alanyl-L-threonine + H2O <-> L-alanine + L-threonine  (cytosol)
   Genes: (WP_002262966.1 or SMU89_RS03935) or SMU89_RS04815
   MetaNetX MNXR80879

8. Hydrolysis of L-methionyl-L-alanine, EC 3.4.11.23
   H2O + L-methionyl-L-alanine <-> L-alanine + L-methionine  (cytosol)
   Genes: (WP_002262966.1 or SMU89_RS03935) or SMU89_RS04815
   MetaNetX MNXR80876

9. Hydrolysis of Glycyl-L-methionine, EC 3.4.11.23
   Glycyl-L-methionine + H2O <-> Glycine + L-methionine  (cytosol)
   Genes: (SMU89_RS03935 or WP_002262966.1) or SMU89_RS04815
   MetaNetX MNXR63965

10. Hydrolysis of Glycyl-L-asparagine, EC 3.4.11.23
   Glycyl-L-asparagine + H2O <-> L-asparagine + Glycine  (cytosol)
   Genes: (SMU89_RS03935 or WP_002262966.1) or SMU89_RS04815
   MetaNetX MNXR63971

11. Hydrolysis of Glycyl-L-aspartate, EC 3.4.11.23
   Glycyl-L-aspartate + H2O <-> L-aspartate + Glycine  (cytosol)
   Genes: (SMU89_RS03935 or WP_002262966.1) or SMU89_RS04815
   MetaNetX MNXR63975

12. Hydrolysis of Glycyl-L-glutamine, EC 3.4.11.23
   Glycyl-L-glutamine + H2O <-> L-glutamine + Glycine  (cytosol)
   Genes: (WP_002262966.1 or SMU89_RS03935) or SMU89_RS04815
   MetaNetX MNXR63972

13. Hydrolysis of Glycyl-L-glutamate, EC 3.4.11.23
   Glycyl-L-glutamate + H2O <-> L-glutamate + Glycine  (cytosol)
   Genes: (SMU89_RS03935 or WP_002262966.1) or SMU89_RS04815
   MetaNetX MNXR63973

14. Hydrolysis of Glycylleucine, EC 3.4.11.2
   Glycylleucine + H2O <-> Glycine + L-leucine  (cytosol)
   Genes: (WP_002262966.1 or SMU89_RS03935) or SMU89_RS04815
   MetaNetX MNXR100349

15. Hydrolysis of Glycylphenylalanine, EC 3.4.11.2
   Glycylphenylalanine + H2O <-> Glycine + L-phenylalanine  (cytosol)
   Genes: (WP_002262966.1 or SMU89_RS03935) or SMU89_RS04815
   MetaNetX MNXR100357

16. Hydrolysis of Prolylglycine, EC 3.4.13.18
   Glycylproline + H2O <-> Glycine + L-proline  (cytosol)
   Genes: (SMU89_RS03935 or WP_002262966.1) or SMU89_RS04815
   MetaNetX MNXR100360

17. Hydrolysis of Glycyl-L-tyrosine, EC 3.4.11.23
   Glycyl-L-tyrosine + H2O <-> Glycine + L-tyrosine  (cytosol)
   Genes: (SMU89_RS03935 or WP_002262966.1) or SMU89_RS04815
   MetaNetX MNXR29607

18. Gly-Cys aminopeptidase
   Gly-Cys + H2O -> L-cysteine + Glycine  (cytosol)
   Genes: (SMU89_RS03935 or WP_002262966.1) or SMU89_RS04815
   MetaNetX MNXR29604

Subsystem: Peptide metabolism